One subsystem of Path2Models BMID000000142315, a genome-scale metabolic model of Geobacter sulfurreducens (strain DL-1 / KN400): 6 reactions and 3 genes.
The model assigns no subsystems; reactions are grouped by the KEGG pathway of their KEGG reaction, so a group may be only a fragment of its pathway. Arrows are two-way because the pipeline did not curate directions.

1. R07771, EC 2.7.7.63
   AMP + a [lipoyl-carrier protein] N6-lipoyl-L-lysine <=> lipoyl-AMP(1-) + apoprotein  (intracellular)
   Genes: KN400_0347
   KEGG R07771

2. ATP:lipoate adenylyltransferase, EC 2.7.7.63
   H(+) + lipoate + ATP <=> diphosphate(3-) + lipoyl-AMP(1-)  (intracellular)
   Genes: KN400_0347
   KEGG R07770

3. lipoyl-[acp]:protein N6-lipoyltransferase, EC 2.3.1.181
   holo-[acyl-carrier protein] + a [lipoyl-carrier protein] N6-lipoyl-L-lysine <=> Lipoyl-[acp] + apoprotein  (intracellular)
   Genes: KN400_2383
   KEGG R07769

4. octanoyl-[acp]:sulfur sulfurtransferase, EC 2.8.1.8
   2 5'-deoxyadenosine + 2 L-methionine zwitterion + Lipoyl-[acp] <=> 2 S-adenosyl-L-methionine + 2 a sulfur acceptor + octanoyl-[acyl-carrier protein]  (intracellular)
   Genes: KN400_0348
   KEGG R07768

5. protein N6-(octanoyl)lysine:sulfur sulfurtransferase, EC 2.8.1.8
   2 5'-deoxyadenosine + 2 L-methionine zwitterion + a [lipoyl-carrier protein] N6-lipoyl-L-lysine <=> 2 S-adenosyl-L-methionine + Protein N6-(octanoyl)lysine + 2 a sulfur acceptor  (intracellular)
   Genes: KN400_0348
   KEGG R07767

6. octanoyl-[acp]:protein N6-octanoyltransferase, EC 2.3.1.181
   apoprotein + octanoyl-[acyl-carrier protein] <=> Protein N6-(octanoyl)lysine + holo-[acyl-carrier protein]  (intracellular)
   Genes: KN400_2383
   KEGG R07766

Genes: KN400_0348, KN400_2383, KN400_0347

Subsystem: Lipoic acid metabolism